Path2Models BMID000000142809: Butanoate metabolism
Organism: Actinobacillus suis H91-0380
9 reactions and 14 genes.
The model assigns no subsystems; reactions are grouped by the KEGG pathway of their KEGG reaction, so a group may be only a fragment of its pathway. Arrows are two-way because the pipeline did not curate directions.

1. (S)-3-Hydroxybutanoyl-CoA:NAD+ oxidoreductase (MNXR2899_i), EC 1.1.1.157, 1.1.1.211, 1.1.1.35
   H(+) + NADH(2-) + acetoacetyl-CoA(4-) <-> (S)-3-hydroxybutanoyl-CoA(4-) + NAD(+)  (intracellular)
   Genes: ASU2_05250

2. (S)-3-Hydroxybutanoyl-CoA hydro-lyase (MNXR1863_i), EC 4.2.1.-, 4.2.1.116, 4.2.1.17, 4.2.1.55
   H2O + crotonoyl-CoA(4-) <-> (S)-3-hydroxybutanoyl-CoA(4-)  (intracellular)
   Genes: ASU2_05250

3. (S)-3-Hydroxybutanoyl-CoA 3-epimerase (MNXR6494_i), EC 5.1.2.3
   (R)-3-hydroxybutanoyl-CoA(4-) <-> (S)-3-hydroxybutanoyl-CoA(4-)  (intracellular)
   Genes: ASU2_05250

4. (S)-3-Hydroxybutanoyl-CoA:NADP+ oxidoreductase (MNXR5688_i), EC 1.1.1.157, 1.1.1.35
   H(+) + acetoacetyl-CoA(4-) + NADPH <-> (S)-3-hydroxybutanoyl-CoA(4-) + NADP(+)  (intracellular)
   Genes: ASU2_05250

5. butanal:NAD+ oxidoreductase (CoA-acylating) (MNXR5687_i), EC 1.2.1.10, 1.2.1.57
   H(+) + NADH(2-) + butanoyl-CoA <-> butanal + CoA + NAD(+)  (intracellular)
   Genes: ASU2_01515

6. Succinate:ubiquinone oxidoreductase (MNXR35686_i), EC 1.3.5.1
   succinate(2-) + Ubiquinone <-> Ubiquinol + fumarate(2-)  (intracellular)
   Genes: ASU2_10245 or ASU2_10250 or ASU2_10255 or ASU2_10260

7. pyruvate:pyruvate acetaldehydetransferase (decarboxylating) (MNXR392_i), EC 2.2.1.6, 4.1.3.18
   H(+) + 2 pyruvate <-> CO(2) + 2-acetyllactate  (intracellular)
   Genes: ASU2_03440 or ASU2_03445 or ASU2_06675 or ASU2_06680

8. pyruvate:ferredoxin 2-oxidoreductase (CoA-acetylating) (MNXR56605_i), EC 1.2.7.-, 1.2.7.1
   H(+) + CO(2) + reduced ferredoxin + acetyl-CoA(4-) <-> CoA + oxidized ferredoxin + pyruvate  (intracellular)
   Genes: ASU2_01120 or ASU2_03105 or ASU2_03110 or ASU2_03115

9. Acetyl-CoA:formate C-acetyltransferase (MNXR4175_i), EC 1.97.1.4, 2.3.1.54
   CoA + pyruvate <-> acetyl-CoA(4-) + formate  (intracellular)
   Genes: ASU2_01120 or ASU2_03105 or ASU2_03110 or ASU2_03115